# Carbon metabolism - Malassezia vespertilionis
KEGG pathway mves01200
Organism: Malassezia vespertilionis (Eukaryotes > Fungi > Basidiomycetes > Malasseziomycetes)
Projected from a reference pathway through KEGG orthologs, so not all of it need apply to this organism.
Only part of this genome's gene assignments is listed here.
Class: Pathway map

Carbon metabolism is the most basic aspect of life. This map presents an overall view of central carbon metabolism, where the number of carbons is shown for each compound denoted by a circle, excluding a cofactor (CoA, CoM, THF, or THMPT) that is replaced by an asterisk. The map contains carbon utilization pathways of glycolysis (map00010), pentose phosphate pathway (map00030), and citrate cycle (map00020), and six known carbon fixation pathways (map00710 and map00720) as well as some pathways of methane metabolism (map00680). The six carbon fixation pathways are: (1) reductive pentose phosphate cycle (Calvin cycle) in plants and cyanobacteria that perform oxygenic photosynthesis, (2) reductive citrate cycle in photosynthetic green sulfur bacteria and some chemolithoautotrophs, (3) 3-hydroxypropionate bi-cycle in photosynthetic green nonsulfur bacteria, two variants of 4-hydroxybutyrate pathways in Crenarchaeota called (4) hydroxypropionate-hydroxybutyrate cycle and (5) dicarboxylate-hydroxybutyrate cycle, and (6) reductive acetyl-CoA pathway in methanogenic bacteria.

Pentose phosphate pathway, oxidative phase, glucose-6P => ribulose-5P (module M00006, complete in this genome)
(1) beta-D-Glucose 6-phosphate => D-Glucono-1,5-lactone 6-phosphate. beta-D-Glucose 6-phosphate + NADP+ <=> D-Glucono-1,5-lactone 6-phosphate + NADPH + H+ (R02736, EC 1.1.1.363, 1.1.1.49). Catalysed by glucose-6-phosphate 1-dehydrogenase: MVES1_003899 (80903410). Alternatively: beta-D-Glucose 6-phosphate + NAD+ <=> D-Glucono-1,5-lactone 6-phosphate + NADH + H+ (R10907, EC 1.1.1.363). Catalysed by glucose-6-phosphate 1-dehydrogenase: MVES1_003899.
(2) D-Glucono-1,5-lactone 6-phosphate => 6-Phospho-D-gluconate. D-Glucono-1,5-lactone 6-phosphate + H2O <=> 6-Phospho-D-gluconate (R02035, EC 3.1.1.31). Catalysed by 6-phosphogluconolactonase: SOL1 (80900199).
(3) 6-Phospho-D-gluconate => D-Ribulose 5-phosphate. 6-Phospho-D-gluconate + NADP+ <=> D-Ribulose 5-phosphate + CO2 + NADPH + H+ (R01528, EC 1.1.1.44). Catalysed by 6-phosphogluconate dehydrogenase: MVES1_003451 (80902962). Alternatively: 6-Phospho-D-gluconate + NAD+ <=> D-Ribulose 5-phosphate + CO2 + NADH + H+ (R10221, EC 1.1.1.343). Catalysed by 6-phosphogluconate dehydrogenase: MVES1_003451.

Citrate cycle, first carbon oxidation, oxaloacetate => 2-oxoglutarate (module M00010, complete in this genome)
(1) Oxaloacetate + Acetyl-CoA <=> Citrate. Reaction R00351.
(2) Citrate => Isocitrate. Citrate <=> cis-Aconitate + H2O (R01325, EC 4.2.1.3). Catalysed by aconitate hydratase: ACO1 (80901010). Then: Isocitrate <=> cis-Aconitate + H2O (R01900, EC 4.2.1.3). Catalysed by aconitate hydratase: ACO1. Alternatively: Citrate <=> Isocitrate (R01324, EC 4.2.1.3). Catalysed by aconitate hydratase: ACO1.
(3) Isocitrate => 2-Oxoglutarate. Isocitrate + NADP+ <=> Oxalosuccinate + NADPH + H+ (R01899, EC 1.1.1.42). Catalysed by isocitrate dehydrogenase: MVES1_000489 (80899996). Then: Oxalosuccinate <=> 2-Oxoglutarate + CO2 (R00268, EC 1.1.1.42). Catalysed by isocitrate dehydrogenase: MVES1_000489. Alternatively: Isocitrate + NADP+ <=> 2-Oxoglutarate + CO2 + NADPH + H+ (R00267, EC 1.1.1.42). Catalysed by isocitrate dehydrogenase: MVES1_000489. Alternatively: Isocitrate + NAD+ <=> 2-Oxoglutarate + CO2 + NADH + H+ (R00709, EC 1.1.1.41). Catalysed by isocitrate dehydrogenase (NAD+): IDH2 (80900763), IDH1 (80900764).

Citrate cycle (TCA cycle, Krebs cycle) (module M00009, partly present)
(1) Acetyl-CoA + Oxaloacetate <=> Citrate. Reaction R00351.
(2) Citrate => Isocitrate. Reaction R01325 (ACO1), as in step 2 of module M00010. Then: Reaction R01900 (ACO1), as in step 2 of module M00010. Alternatively: Reaction R01324 (ACO1), as in step 2 of module M00010.
(3) Isocitrate => 2-Oxoglutarate. Reaction R01899 (MVES1_000489), as in step 3 of module M00010. Then: Reaction R00268 (MVES1_000489), as in step 3 of module M00010. Alternatively: Reaction R00267 (MVES1_000489), as in step 3 of module M00010. Alternatively: Reaction R00709 (IDH2, IDH1), as in step 3 of module M00010.
(4) 2-Oxoglutarate + Enzyme N6-(lipoyl)lysine => [Dihydrolipoyllysine-residue succinyltransferase] S-succinyldihydrolipoyllysine. 2-Oxoglutarate + Thiamin diphosphate <=> 3-Carboxy-1-hydroxypropyl-ThPP + CO2 (R00621, EC 1.2.4.2). Catalysed by 2-oxoglutarate dehydrogenase E1 component: KGD1 (80902496). Then: 3-Carboxy-1-hydroxypropyl-ThPP + Enzyme N6-(lipoyl)lysine <=> [Dihydrolipoyllysine-residue succinyltransferase] S-succinyldihydrolipoyllysine + Thiamin diphosphate (R03316, EC 1.2.4.2). Catalysed by 2-oxoglutarate dehydrogenase E1 component: KGD1. Alternatively: 2-Oxoglutarate + Enzyme N6-(lipoyl)lysine <=> [Dihydrolipoyllysine-residue succinyltransferase] S-succinyldihydrolipoyllysine + CO2 (R01700, EC 1.2.4.2). Catalysed by 2-oxoglutarate dehydrogenase E1 component: KGD1.
(5) [Dihydrolipoyllysine-residue succinyltransferase] S-succinyldihydrolipoyllysine => Succinyl-CoA + Enzyme N6-(dihydrolipoyl)lysine. Succinyl-CoA + Enzyme N6-(dihydrolipoyl)lysine <=> CoA + [Dihydrolipoyllysine-residue succinyltransferase] S-succinyldihydrolipoyllysine (R02570, EC 2.3.1.61). Catalysed by 2-oxoglutarate dehydrogenase E2 component (dihydrolipoamide succinyltransferase): KGD2 (80903465).
(6) Enzyme N6-(dihydrolipoyl)lysine => Enzyme N6-(lipoyl)lysine. Enzyme N6-(dihydrolipoyl)lysine + NAD+ <=> Enzyme N6-(lipoyl)lysine + NADH + H+ (R07618, EC 1.8.1.4). Catalysed by dihydrolipoyl dehydrogenase: LPD1 (80902698).
(7) Succinyl-CoA <=> Succinate. GTP + Succinate + CoA <=> GDP + Orthophosphate + Succinyl-CoA (R00432, EC 6.2.1.4). Catalysed by succinyl-CoA synthetase alpha subunit: MVES1_002100 (80901607); succinyl-CoA synthetase beta subunit: MVES1_003923 (80903434). Alternatively: ITP + Succinate + CoA <=> IDP + Orthophosphate + Succinyl-CoA (R00727, EC 6.2.1.4). Catalysed by succinyl-CoA synthetase alpha subunit: MVES1_002100; succinyl-CoA synthetase beta subunit: MVES1_003923.
(8) Succinate <=> Fumarate. Quinone + Succinate <=> Hydroquinone + Fumarate (R02164, EC 1.3.5.1). Catalysed by succinate dehydrogenase (ubiquinone) cytochrome b560 subunit: SDH3 (80901926).
(9) Fumarate <=> (S)-Malate. (S)-Malate <=> Fumarate + H2O (R01082, EC 4.2.1.2). Catalysed by fumarate hydratase, class II: FUM1 (80899953).
(10) (S)-Malate <=> Oxaloacetate. (S)-Malate + NAD+ <=> Oxaloacetate + NADH + H+ (R00342, EC 1.1.1.37). Catalysed by malate dehydrogenase: MVES1_001441 (80900948), MDH1 (80901300).

Glycolysis (Embden-Meyerhof pathway), glucose => pyruvate (module M00001, partly present)
(1) alpha-D-Glucose => alpha-D-Glucose 6-phosphate. ATP + alpha-D-Glucose <=> ADP + alpha-D-Glucose 6-phosphate (R01786, EC 2.7.1.1). Catalysed by hexokinase: hxk1 (80902404).
(2) alpha-D-Glucose 6-phosphate <=> D-Fructose 6-phosphate. Reaction R13199.
(3) D-Fructose 6-phosphate => D-Fructose 1,6-bisphosphate. Reaction R00756 or R05805.
(4) D-Fructose 1,6-bisphosphate <=> Glycerone phosphate + D-Glyceraldehyde 3-phosphate. Reaction R01068.
(5) Glycerone phosphate <=> D-Glyceraldehyde 3-phosphate. D-Glyceraldehyde 3-phosphate <=> Glycerone phosphate (R01015, EC 5.3.1.1). Catalysed by triosephosphate isomerase (TIM): TPI1 (80899645), MVES1_002086 (80901593).
(6) D-Glyceraldehyde 3-phosphate <=> 3-Phospho-D-glyceroyl phosphate. D-Glyceraldehyde 3-phosphate + Orthophosphate + NAD+ <=> 3-Phospho-D-glyceroyl phosphate + NADH + H+ (R01061, EC 1.2.1.12). Catalysed by glyceraldehyde 3-phosphate dehydrogenase (phosphorylating): MVES1_003206 (80902716).
(7) 3-Phospho-D-glyceroyl phosphate <=> 3-Phospho-D-glycerate. ATP + 3-Phospho-D-glycerate <=> ADP + 3-Phospho-D-glyceroyl phosphate (R01512, EC 2.7.2.3). Catalysed by phosphoglycerate kinase: PGK1 (80901919).
(8) 3-Phospho-D-glycerate <=> 2-Phospho-D-glycerate. 2-Phospho-D-glycerate <=> 3-Phospho-D-glycerate (R01518, EC 5.4.2.11). Catalysed by 2,3-bisphosphoglycerate-dependent phosphoglycerate mutase: MVES1_001058 (80900565).
(9) 2-Phospho-D-glycerate <=> Phosphoenolpyruvate. Reaction R00658.
(10) Phosphoenolpyruvate => Pyruvate. ATP + Pyruvate <=> ADP + Phosphoenolpyruvate (R00200, EC 2.7.1.40). Catalysed by pyruvate kinase: PYK1 (80900973).

Malonate semialdehyde pathway, propanoyl-CoA => acetyl-CoA (module M00013, partly present)
(1) Propanoyl-CoA => Propenoyl-CoA. Propanoyl-CoA + Oxygen <=> Propenoyl-CoA + Hydrogen peroxide (R12356, EC 1.3.3.6). Catalysed by acyl-CoA oxidase: POX1 (80900718).
(2) Propenoyl-CoA => 3-Hydroxypropionyl-CoA. 3-Hydroxypropionyl-CoA <=> Propenoyl-CoA + H2O (R03045, EC 4.2.1.17, 4.2.1.-). Catalysed by enoyl-CoA hydratase: ECHS1 (80903160); multifunctional beta-oxidation protein: MVES1_000810 (80900317).
(3) 3-Hydroxypropionyl-CoA => 3-Hydroxypropanoate. 3-Hydroxypropanoate + CoA <=> 3-Hydroxypropionyl-CoA + H2O (R03158, EC 3.1.2.4). Catalysed by 3-hydroxyisobutyryl-CoA hydrolase: EHD3 (80900829).
(4) 3-Hydroxypropanoate => 3-Oxopropanoate. Reaction R01608.
(5) 3-Oxopropanoate => Acetyl-CoA. Reaction R00705 or R00706.

Glycine cleavage system (module M00621, partly present)
(1) Glycine + Lipoylprotein => [Protein]-S8-aminomethyldihydrolipoyllysine + CO2. Reaction R03425.
(2) [Protein]-S8-aminomethyldihydrolipoyllysine + Tetrahydrofolate <=> Dihydrolipoylprotein + 5,10-Methylenetetrahydrofolate + Ammonia (R04125, EC 2.1.2.10). Catalysed by glycine cleavage system T protein (aminomethyltransferase): GCV1 (80903125).
(3) Dihydrolipoylprotein => Lipoylprotein. Dihydrolipoylprotein + NAD+ <=> Lipoylprotein + NADH + H+ (R03815, EC 1.8.1.4). Catalysed by dihydrolipoyl dehydrogenase: LPD1.
(4) From the substrate of step 2: Glycine + Tetrahydrofolate => Ammonia + 5,10-Methylenetetrahydrofolate. Glycine + Tetrahydrofolate + NAD+ <=> 5,10-Methylenetetrahydrofolate + Ammonia + CO2 + NADH + H+ (R01221, EC 1.4.1.27). Catalysed by dihydrolipoyl dehydrogenase: LPD1; glycine cleavage system T protein (aminomethyltransferase): GCV1.

Further reactions
Crotonoyl-CoA <=> (S)-3-Hydroxybutanoyl-CoA. (S)-3-Hydroxybutanoyl-CoA <=> Crotonoyl-CoA + H2O (R03026, EC 4.2.1.17). Catalysed by enoyl-CoA hydratase: ECHS1.
D-Ribose 5-phosphate <=> D-Ribulose 5-phosphate (R01056, EC 5.3.1.6). Catalysed by ribose 5-phosphate isomerase A: RKI1 (80903504).
Pyruvate => Oxaloacetate. ATP + Pyruvate + HCO3- <=> ADP + Orthophosphate + Oxaloacetate (R00344, EC 6.4.1.1). Catalysed by pyruvate carboxylase: PYC1 (80901249).
Glyoxylate + L-Glutamate => 2-Oxoglutarate + Glycine. Glycine + 2-Oxoglutarate <=> Glyoxylate + L-Glutamate (R00372, EC 2.6.1.44). Catalysed by alanine-glyoxylate transaminase / serine-glyoxylate transaminase / serine-pyruvate transaminase: MVES1_000399 (80899906).
Glyoxylate => Glycine. L-Alanine + Glyoxylate <=> Pyruvate + Glycine (R00369, EC 2.6.1.44). Catalysed by alanine-glyoxylate transaminase / serine-glyoxylate transaminase / serine-pyruvate transaminase: MVES1_000399.
L-Serine + Glyoxylate <=> Hydroxypyruvate + Glycine (R00588, EC 2.6.1.45). Catalysed by alanine-glyoxylate transaminase / serine-glyoxylate transaminase / serine-pyruvate transaminase: MVES1_000399.
Oxaloacetate <=> L-Aspartate. L-Aspartate + 2-Oxoglutarate <=> Oxaloacetate + L-Glutamate (R00355, EC 2.6.1.1). Catalysed by aspartate aminotransferase, mitochondrial: AAT1 (80899892).
Acetate => Acetyl-CoA. ATP + Acetate + CoA <=> AMP + Diphosphate + Acetyl-CoA (R00235, EC 6.2.1.1). Catalysed by acetyl-CoA synthetase: ACS1 (80900823).
Glycerone => Glycerone phosphate. ATP + Glycerone <=> ADP + Glycerone phosphate (R01011, EC 2.7.1.29). Catalysed by triose/dihydroxyacetone kinase / FAD-AMP lyase (cyclizing): MVES1_002003 (80901510).
3-Phosphonooxypyruvate => O-Phospho-L-serine. O-Phospho-L-serine + 2-Oxoglutarate <=> 3-Phosphonooxypyruvate + L-Glutamate (R04173, EC 2.6.1.52). Catalysed by phosphoserine aminotransferase: SER1 (80902241).
O-Acetyl-L-serine + Hydrogen sulfide => L-Cysteine. O-Acetyl-L-serine + Hydrogen sulfide <=> L-Cysteine + Acetate (R00897, EC 2.5.1.47). Catalysed by cysteine synthase: MVES1_002685 (80902192); O-acetylhomoserine/O-acetylserine sulfhydrylase: MET15 (80900161).
D-Ribose 5-phosphate <=> 5-Phospho-alpha-D-ribose 1-diphosphate. ATP + D-Ribose 5-phosphate <=> AMP + 5-Phospho-alpha-D-ribose 1-diphosphate (R01049, EC 2.7.6.1). Catalysed by ribose-phosphate pyrophosphokinase: MVES1_000300 (80899807), MVES1_000988 (80900495).
Isocitrate => Glyoxylate. Isocitrate <=> Succinate + Glyoxylate (R00479, EC 4.1.3.1). Catalysed by isocitrate/methylisocitrate lyase: ICL2 (80899650), ICL1 (80902860).
Pyruvate => Acetyl-CoA. Pyruvate + CoA + NAD+ <=> Acetyl-CoA + CO2 + NADH + H+ (R00209, EC 1.2.1.104). Catalysed by pyruvate dehydrogenase E1 component subunit beta: PDB1 (80901780); dihydrolipoyl dehydrogenase: LPD1; pyruvate dehydrogenase E2 component (dihydrolipoyllysine-residue acetyltransferase): MVES1_000365 (80899872).
Butanoyl-CoA => Crotonoyl-CoA. Butanoyl-CoA + FAD <=> FADH2 + Crotonoyl-CoA (R01175, EC 1.3.3.6). Catalysed by acyl-CoA oxidase: POX1.
2-Oxoglutarate => Succinyl-CoA. 2-Oxoglutarate + CoA + NAD+ <=> Succinyl-CoA + CO2 + NADH + H+ (R08549, EC 1.2.1.105). Catalysed by 2-oxoglutarate dehydrogenase E1 component: KGD1; dihydrolipoyl dehydrogenase: LPD1; 2-oxoglutarate dehydrogenase E2 component (dihydrolipoamide succinyltransferase): KGD2.
L-Serine => Ammonia + Pyruvate. L-Serine <=> Pyruvate + Ammonia (R00220, EC 4.3.1.19). Catalysed by threonine dehydratase: ILV1 (80902079).
Formaldehyde => Formate. S-(Hydroxymethyl)glutathione + NAD+ <=> S-Formylglutathione + NADH + H+ (R06983, EC 1.1.1.284). Catalysed by S-(hydroxymethyl)glutathione dehydrogenase / alcohol dehydrogenase: MVES1_002173 (80901680).

Modules complete in this genome
Citrate cycle, first carbon oxidation, oxaloacetate => 2-oxoglutarate (M00010)
Glyoxylate cycle (M00012)
PRPP biosynthesis, ribose-5P => PRPP (M00005)
Pentose phosphate pathway, oxidative phase, glucose-6P => ribulose-5P (M00006)
Pentose phosphate pathway, non-oxidative phase, fructose-6P => ribose-5P (M00007)
